AGORA 1.03 Bifidobacterium coryneforme DSM 20216, a genome-scale metabolic model of Bifidobacterium coryneforme DSM 20216: subsystems with one or two reactions

1. 6-phospho-3-hexuloisomerase
   D-arabino-6-Phospho-hex-3-ulose <=> D-Fructose 6-phosphate  (cytosol)
   Genes: g.244860.CDS.783
Subsystem: Methane metabolism

1. Aminobutyraldehyde Dehydrogenase, EC 1.2.1.-, 1.2.1.19, 1.2.1.3
   4-Aminobutanal + H2O + NAD+ => 4-Aminobutanoate + 2 H+ + NADH  (cytosol)
   Genes: g.244860.CDS.1218
Subsystem: beta-Alanine metabolism

1. Acetyl Coenzyme A Acp Transacylase, EC 2.3.1.-, 2.3.1.179, 2.3.1.180
   acyl carrier protein + Acetyl-CoA <=> Acetyl-ACP + CoA  (cytosol)
2. Malonyl Coenzyme A-Acp Transacylase, EC 2.3.1.-, 2.3.1.0, 2.3.1.39
   acyl carrier protein + Malonyl-CoA <=> CoA + Malonyl-[acyl-carrier protein]  (cytosol)
Subsystem: Fatty acid oxidation

1. Alanyl Aminopeptidase (Cys-Gly), EC 3.4.11.1, 3.4.11.2, 3.4.11.23
   L-cysteinylglycine + H2O => L-cysteine + Glycine  (cytosol)
   Genes: g.244860.CDS.1190 or g.244860.CDS.364
2. Gamma-glutamyltransferase
   L-cysteinylglycine + L-glutamate(1-) => Reduced glutathione + H2O  (cytosol)
   Genes: unknown gene
Subsystem: Glutathione metabolism

1. 4-carboxymuconolactone decarboxylase, EC 4.1.1.44
   2-Carboxy-2,5-dihydro-5-oxofuran-2-acetate + H+ => 5-Oxo-4,5-dihydrofuran-2-acetate + CO2  (cytosol)
   Genes: g.244860.CDS.1356
Subsystem: Benzoate degradation

1. Coproporphyrinogen Oxidase (O2 Required), EC 1.3.3.3
   Coproporphyrinogen III + 2 H+ + O2 => 2 CO2 + 2 H2O + Protoporphyrinogen IX  (cytosol)
   Genes: g.244860.CDS.769
Subsystem: Heme synthesis

1. Glucose-1-Phosphate Thymidylyltransferase, EC 2.7.7.24
   dTTP + D-Glucose 1-phosphate + H+ => dTDP-glucose(2-) + Diphosphate  (cytosol)
   Genes: g.244860.CDS.524
2. DTDPglucose 4, 6-Dehydratase, EC 4.2.1.46
   dTDP-glucose(2-) => dTDP-4-dehydro-6-deoxy-alpha-D-glucose(2-) + H2O  (cytosol)
   Genes: g.244860.CDS.315
Subsystem: Nucleotide sugar metabolism

1. galactarate dehydratase, EC 4.2.1.42
   D-Galactarate => 5-Dehydro-4-deoxy-D-glucarate + H2O  (cytosol)
   Genes: g.244860.CDS.315
Subsystem: Ascorbate and aldarate metabolism

1. Glutamyl-tRNA synthetase, EC 6.1.1, 6.1.1.17, 6.1.1.24
   ATP + L-glutamate(1-) + tRNA (Glu) => AMP + L-Glutamyl-tRNA(Glu) + Diphosphate  (cytosol)
   Genes: g.244860.CDS.899
Subsystem: tRNA Charging

1. Carboxylic Acid Dissociation
   CO2 + H2O <=> H+ + Bicarbonate  (cytosol)
   Genes: g.244860.CDS.431
2. Inorganic Triphosphatase, EC 3.6.1.25
   H2O + triphosphate(5-) => H+ + phosphate + Diphosphate  (cytosol)
Subsystem: Miscellaneous

1. Mevalonate Kinase (ATP) Cytosol
   ATP + (R)-mevalonate => (R)-5-phosphonatomevalonate(3-) + ADP + H+  (cytosol)
   Genes: g.244860.CDS.727
Subsystem: Squalene and cholesterol synthesis

1. Sialidase, Cytosol (Neu2)
   GT1b + H2O => N-acetylneuraminate + GD1b  (cytosol)
   Genes: g.244860.CDS.333 or g.244860.CDS.427 or g.244860.CDS.417 or g.244860.CDS.326
Subsystem: O-Glycan degradation

1. Inorganic Diphosphatase, EC 3.6.1.1
   H2O + Diphosphate => H+ + 2 phosphate  (cytosol)
   Genes: g.244860.CDS.1241
Subsystem: Oxidative phosphorylation

1. Retinol Dehydrogenase (All-Trans), EC 1.1.1.1, 1.1.1.105
   NAD+ + All-trans-Retinol <=> H+ + NADH + All-trans-Retinal  (cytosol)
   Genes: g.244860.CDS.1255 or g.244860.CDS.345
Subsystem: Vitamin A metabolism

1. RE1944, EC 2.7.7.63, 6.3.1.20
   ATP + Lipoate <=> lipoyl-AMP(1-) + Diphosphate  (cytosol)
   Genes: g.244860.CDS.684
Subsystem: Lipoate metabolism

1. Superoxide Dismutase, EC 1.15.1.1
   2 H+ + 2 superoxide => Hydrogen peroxide + O2  (cytosol)
   Genes: g.244860.CDS.908
2. hydrogen peroxide reductase (thioredoxin), EC 1.11.1.15, 1.11.1.16
   Hydrogen peroxide + Reduced thioredoxin => 2 H2O + Oxidized thioredoxin  (cytosol)
   Genes: g.244860.CDS.798
Subsystem: ROS detoxification

1. Thiamin Pyrophosphokinase (Ec 2.7.6.2)
   ATP + Thiamin => AMP + H+ + Thiamine diphosphate  (cytosol)
   Genes: g.244860.CDS.421
Subsystem: Thiamine metabolism

1. Peptide-methionine thioredoxin-disulfide S-oxidoreductase
   H2O + Peptide-L-methionine + Oxidized thioredoxin <=> Peptide-L-methionine (R)-S-oxide + Reduced thioredoxin  (cytosol)
   Genes: g.244860.CDS.945
Subsystem: Others

1. Thioredoxin reductase (EC 1.8.1.9)
   H+ + NADPH + Oxidized thioredoxin <=> NADP+ + Reduced thioredoxin  (cytosol)
   Genes: g.244860.CDS.1026
Subsystem: Sulfur metabolism

1. Alcohol Dehydrogenase Bile Acid Biosynthesis
   NAD+ + 5beta-cholestane-3alpha,7alpha,26-triol <=> H+ + NADH + 3alpha,7alpha-dihydroxy-5beta-cholestan-26-al  (cytosol)
   Genes: g.244860.CDS.345 or g.244860.CDS.1255
Subsystem: Bile acid synthesis